CO2 fixation in Chlamydomonas reinhardtii
Subsystem of creinhardtii_no_underscores (svooss/iSO1949_N_oceanica-GEM), a genome-scale metabolic model of Chlamydomonas reinhardtii. It holds 11 reactions and 20 genes.

- Acetate + ATP + CoA -> Acetyl-CoA + AMP + Diphosphate in the cytosol. acetyl-CoA synthetase (EC 6.2.1.1), encoded by Cre01.g071662.t1.1.
- CoA + 2 Oxidized ferredoxin + Pyruvate + 3 H+ -> Acetyl-CoA + CO2 + 2 Reduced ferredoxin in the chloroplast. pyruvate synthase (EC 1.2.7.1, 1.2.7.11), encoded by (Cre02.g095137.t1.1 or Cre02.g095137.t2.1) and (Cre16.g658400.t1.2 or Cre17.g700950.t1.2 or Cre03.g183850.t1.2 or Cre06.g306350.t1.2 or Cre07.g334800.t1.2 or Cre07.g334800.t2.1).
- H+ + NADH + Oxaloacetate <-> L-Malate + NAD+ in the flagellum. malate dehydrogenase, flagellar (EC 1.1.1.299, 1.1.1.37), encoded by Cre12.g483950.t1.2.
- H+ + NADH + Oxaloacetate <-> L-Malate + NAD+ in the chloroplast. malate dehydrogenase, chloroplast (EC 1.1.1.299, 1.1.1.37), encoded by Cre03.g194850.t1.2 or Cre09.g410700.t1.2.
- H+ + NADH + Oxaloacetate <-> L-Malate + NAD+ in the mitochondria. malate dehydrogenase, mitochondrial (EC 1.1.1.299, 1.1.1.37), encoded by Cre02.g145800.t1.2.
- Fumarate + H2O <-> L-Malate in the mitochondria. fumarate hydratase (EC 4.2.1.2), encoded by Cre01.g020223.t1.1 or Cre06.g254400.t1.1.
- H+ + NADH + Oxaloacetate <-> L-Malate + NAD+ in the glyoxysome. malate dehydrogenase (NAD), encoded by Cre10.g423250.t1.2.
- Citrate <-> Isocitrate in the mitochondria. Aconitate hydratase, mitochondrial (EC 4.2.1.3), encoded by Cre01.g042750.t1.2.
- Isocitrate + NADP+ <-> 2-Oxoglutarate + CO2 + NADPH in the cytosol. isocitrate dehydrogenase (NADP), encoded by Cre04.g214500.t1.1.
- Isocitrate + NADP+ <-> 2-Oxoglutarate + CO2 + NADPH in the chloroplast. Isocitrate dehydrogenase (NADP+), reversible (EC 1.1.1.42), no gene assigned.
- ATP + CoA + Succinate + H+ <-> ADP + Phosphate + Succinyl-CoA in the mitochondria. succinyl-CoA ligase (ADP-forming) (EC 6.2.1.5), encoded by Cre17.g703700.t1.1 and Cre03.g193850.t1.2.